One subsystem of E. coli iJR904 (bioasp/meneco-pp), a genome-scale metabolic model of an organism or community that the file does not name: 34 reactions.
The model file names no subsystems; reactions are grouped by the subsystem or pathway that their identifiers have in BiGG, VMH, KEGG or MetaCyc, so a group may be only a fragment of its pathway.

reaction | equation | compartment | EC | gene rule | PMID
Acetylglutamate kinase | N-Acetyl-L-glutamate + ATP C10H12N5O13P3 -> ADP C10H12N5O10P2 + N-Acetyl-L-glutamyl 5-phosphate | cytosol | 2.7.2.8 | - | -
Acetylornithine deacetylase | N2-Acetyl-L-ornithine + H2O -> Acetate + Ornithine | cytosol | 3.5.1.14, 3.5.1.16 | - | -
Ornithine carbamoyltransferase | Carbamoyl phosphate + Ornithine <-> H+ + citr-L + Phosphate | cytosol | 2.1.3.3 | - | -
Ornithine Decarboxylase | H+ + Ornithine -> Putrescine + CO2 | cytosol | 4.1.1.17 | - | -
Putrescine Transaminase | 2-Oxoglutarate + Putrescine -> glu-L + 4-Aminobutanal | cytosol | 2.6.1.29, 2.6.1.82 | - | -
Aminobutyraldehyde dehydrogenase | 4-Aminobutanal + H2O + NAD+ -> 2 H+ + 4-Aminobutanoate + NADH | cytosol | 1.2.1.-, 1.2.1.19, 1.2.1.3 | - | -
4-aminobutyrate transaminase | 4-Aminobutanoate + 2-Oxoglutarate -> glu-L + Succinic semialdehyde | cytosol | 2.6.1.19 | - | -
Glutamate 5-kinase | ATP C10H12N5O13P3 + glu-L -> ADP C10H12N5O10P2 + L-Glutamate 5-phosphate | cytosol | 2.7.2.11 | - | -
Gamma-hydroxybutyrate dehydrogenase (NADH) | H+ + NADH + Succinic semialdehyde <-> NAD+ + Gamma-hydroxybutyrate | cytosol | 1.1.1.61 | - | -
Succinate-semialdehyde dehydrogenase (NAD) | H2O + NAD+ + Succinic semialdehyde -> Succinate + 2 H+ + NADH | cytosol | 1.2.1.16, 1.2.1.24 | - | -
Succinate-semialdehyde dehydrogenase (NADP) | H2O + NADP+ + Succinic semialdehyde -> Succinate + 2 H+ + NADPH | cytosol | 1.2.1.16, 1.2.1.79 | - | -
Spermidine synthase | S-Adenosylmethioninamine + Putrescine -> H+ + 5-Methylthioadenosine + Spermidine | cytosol | 2.5.1.16 | - | -
Methylthioadenosine nucleosidase | 5-Methylthioadenosine + H2O -> Adenine + 5-Methylthio-D-ribose | cytosol | 3.2.2.16, 3.2.2.9 | - | -
Glutathionylspermidine synthetase | ATP C10H12N5O13P3 + Reduced glutathione + Spermidine -> ADP C10H12N5O10P2 + H+ + Glutathionylspermidine + Phosphate | cytosol | 6.3.1.8, 6.3.1.9 | - | -
Glutathionylspermidine amidase | Glutathionylspermidine + H2O -> Reduced glutathione + Spermidine | cytosol | 3.5.1.-, 3.5.1.78 | - | -
Spermidine acetyltransferase | Acetyl-CoA + Spermidine -> H+ + N1-Acetylspermidine + CoA | cytosol | 2.3.1.57 | - | -
Spermidine acetyltransferase (N8) | Acetyl-CoA + Spermidine -> H+ + N8-Acetylspermidine + CoA | cytosol | 2.3.1.57, 2.6.1.29 | - | -
Adenosylmethionine decarboxylase | S-Adenosyl-L-methionine + H+ -> CO2 + S-Adenosylmethioninamine | cytosol | 4.1.1.50 | - | -
Aminopropylcadaverine synthase | 1,5-Diaminopentane + S-Adenosylmethioninamine -> H+ + 5-Methylthioadenosine + N-3-aminopropyl-1,5-diaminopentane | cytosol | 2.5.1, 2.5.1.16 | - | -
Aminopeptidase (pro-gly) | H2O + L-Prolinylglycine -> pro-L + Glycine | cytosol | - | - | -
Proline dehydrogenase | FAD + pro-L -> H+ + FADH2 + 1-Pyrroline-5-carboxylate | cytosol | 1.5.-.-, 1.5.99.8 | - | -
1-pyrroline-5-carboxylate dehydrogenase | 1-Pyrroline-5-carboxylate + 2 H2O + NAD+ -> H+ + glu-L + NADH | cytosol | 1.2.1.88, 1.5.1.12 | - | -
Pyrroline-5-carboxylate reductase | 1-Pyrroline-5-carboxylate + 2 H+ + NADPH -> pro-L + NADP+ | cytosol | 1.5.1.2 | - | -
Arginine decarboxylase | arg-L + H+ -> CO2 + Agmatine | cytosol | 4.1.1.19 | - | -
Agmatinase | Agmatine + H2O -> Urea CH4N2O + Putrescine | cytosol | 3.5.3.11 | - | -
Arginine decarboxylase | arg-L + H+ -> Agmatine + CO2 | periplasm | 4.1.1.19 | - | -
Arginine succinyltransferase | arg-L + Succinyl-CoA -> N2-Succinyl-L-arginine + H+ + CoA | cytosol | 2.3.1.109 | - | -
Succinylarginine dihydrolase | 2 H+ + 2 H2O + N2-Succinyl-L-arginine -> N2-Succinyl-L-ornithine + CO2 + 2 Ammonium | cytosol | 3.5.3.23 | - | -
Succinylornithine transaminase | 2-Oxoglutarate + N2-Succinyl-L-ornithine -> glu-L + N2-Succinyl-L-glutamate 5-semialdehyde | cytosol | 2.6.1.81 | - | -
Succinylglutamic semialdehyde dehydrogenase | H2O + NAD+ + N2-Succinyl-L-glutamate 5-semialdehyde -> 2 H+ + N2-Succinyl-L-glutamate + NADH | cytosol | 1.2.1.71 | - | -
Succinylglutamate desuccinylase | H2O + N2-Succinyl-L-glutamate -> Succinate + glu-L | cytosol | 3.5.1.96 | - | -
Carbamoyl-phosphate synthase (glutamine-hydrolysing) | 2 ATP C10H12N5O13P3 + gln-L + H2O + Bicarbonate -> 2 ADP C10H12N5O10P2 + 2 H+ + glu-L + Carbamoyl phosphate + Phosphate | cytosol | 6.3.5.5 | - | -
N-acetylornithine deacetylase | N-Acetyl-L-glutamate 5-semialdehyde + H2O -> L-Glutamate 5-semialdehyde + Acetate | cytosol | - | - | -
L-glutamate 5-semialdehyde dehydratase (spontaneous) | L-Glutamate 5-semialdehyde -> H+ + H2O + 1-Pyrroline-5-carboxylate | cytosol | - | - | -

Subsystem: Arginine and proline metabolism